A KEGG organism pathway
Organism: Campylobacter subantarcticus LMG 24377 (Prokaryotes > Bacteria > Campylobacterota > Campylobacter)
Projected from a reference pathway through KEGG orthologs, so not all of it need apply to this organism.

Genes:
- nth (CSUB8523_1184): endonuclease III [K10773; EC 3.2.2.-, 4.2.99.18]
- ung (CSUB8523_0130): uracil-DNA glycosylase [K03648; EC 3.2.2.27]
- mutY (CSUB8523_0135): A/G-specific adenine glycosylase [K03575; EC 3.2.2.31]
- CSUB8523_0578: uracil-DNA glycosylase family protein [K21929; EC 3.2.2.27]
- xth (CSUB8523_0050): exodeoxyribonuclease III (exonuclease III) [K01142; EC 3.1.11.2]
- recJ (CSUB8523_0011): single-stranded DNA-specific exonuclease [K07462; EC 3.1.-.-]
- ligA (CSUB8523_0806): DNA ligase, NAD-dependent [K01972; EC 6.5.1.2]

Name of this pathway: Base excision repair - Campylobacter subantarcticus LMG 24377
KEGG pathway csf03410
Class: Genetic Information Processing > Replication and repair

Base excision repair (BER) is the predominant DNA damage repair pathway for the processing of small base lesions, derived from oxidation and alkylation damages. BER is normally defined as DNA repair initiated by lesion-specific DNA glycosylases and completed by either of the two sub-pathways: short-patch BER where only one nucleotide is replaced and long-patch BER where 2-13 nucleotides are replaced. Each sub-pathway of BER relies on the formation of protein complexes that assemble at the site of the DNA lesion and facilitate repair in a coordinated fashion. This process of complex formation appears to provide an increase in specificity and efficiency to the BER pathway, thereby facilitating the maintenance of genome integrity by preventing the accumulation of highly toxic repair intermediates.
